One subsystem of Generated by homology with MetaCyc database (JunGeng/Microbiota-D3), a genome-scale metabolic model of Akkermansia muciniphila: 9 reactions and 10 genes.

- beta-D-fructose 1,6-bisphosphate ⇌ glycerone phosphate + D-glyceraldehyde 3-phosphate in the system. fructose-bisphosphate aldolase;fructose-1,6-bisphosphate aldolase;D-fructose-1,6-bisphosphate D-glyceraldehyde-3-phosphate-lyase (glycerone-phosphate-forming);fructose bisphosphate aldolase;D-fructose 1,6-bisphosphate aldolase (EC 4.1.2.13), encoded by fbaA [WP_012419773.1].
- D-glyceraldehyde 3-phosphate ⇌ glycerone phosphate in the system. triose phosphate isomerase;D-glyceraldehyde-3-phosphate aldose-ketose-isomerase;triosephosphate isomerase;triose-phosphate isomerase (EC 5.3.1.1), encoded by WP_012419614.1 or WP_012420456.1.
- D-glyceraldehyde 3-phosphate + NAD+ + phosphate ⇌ 3-phospho-D-glyceroyl-phosphate + NADH + H+ in the system. glyceraldehyde-3-phosphate dehydrogenase;NAD-dependent glyceraldehyde-3-phosphate dehydrogenase;NAD+-dependent glyceraldehyde-3-phosphate dehydrogenase;glyceraldehyde 3-phosphate dehydrogenase (EC 1.2.1.12), encoded by gap [WP_012420455.1].
- ATP + 3-phospho-D-glycerate ⇌ ADP + 3-phospho-D-glyceroyl-phosphate in the system. phosphoglycerate kinase;3-phosphoglycerate kinase (EC 2.7.2.3), encoded by WP_012420456.1.
- 2-phospho-D-glycerate ⇌ phosphoenolpyruvate + H2O in the system. enolase;phosphoglycerate enolase;phosphopyruvate hydratase (EC 4.2.1.11), encoded by WP_042448795.1 or WP_042448954.1.
- GTP + oxaloacetate ⇌ CO2 + GDP + phosphoenolpyruvate in the system. Phosphoenolpyruvate carboxykinase;phosphoenolpyruvate carboxykinase;phosphoenolpyruvate carboxykinase (GTP) (EC 4.1.1.32), encoded by WP_012420250.1.
- ATP + hydrogencarbonate + pyruvate → ADP + oxaloacetate + H+ + phosphate in the system. pyruvate carboxylase (EC 6.4.1.1), encoded by GOZ73_RS11145 [WP_012421058.1].
- (S)-malate + NAD+ ⇌ NADH + oxaloacetate + H+ in the system. malate dehydrogenase;malate dehydrogenase (NAD-linked);malate dehydrogenase (NAD) (EC 1.1.1.37), encoded by GOZ73_RS07615 [WP_012420473.1].
- D-glucose-6-phosphate ⇌ beta-D-fructofuranose 6-phosphate in the system. phosphohexose isomerase;phosphoglucose isomerase;glucose-6-phosphate isomerase;Glucose-6-phosphate isomerase;glucose 6-phosphate isomerase (EC 5.3.1.9), encoded by WP_012421002.1.

Genes: gap, fbaA, WP_012420250.1, WP_042448795.1, WP_042448954.1, WP_012419614.1, WP_012420456.1, GOZ73_RS11145, WP_012421002.1, GOZ73_RS07615

Subsystem: gluconeogenesis III